De Novo Triacylglycerol Biosynthesis TG(a-21:0/14:0/16:0) (SMP0106707, PW107748)

Organism: Rattus norvegicus
Category: Metabolic

Description
A triglyceride (TG, triacylglycerol, TAG, or triacylglyceride) is an ester derived from glycerol and three fatty acids. Triglycerides are the main constituents of body fat in humans and other animals, as well as vegetable fat. They are also present in the blood to enable the bidirectional transference of adipose fat and blood glucose from the liver, and are a major component of human skin oils (Wikipedia). De novo biosynthesis of triglycerides is also known as the phosphatidic acid pathway, and it is mainly associated with the liver and adipose tissue. All membrane-localized enzymes are coloured dark green in the image. First, dihydroxyacetone phosphate (or glycerone phosphate) from glycolysis is used by the cytosolic enzyme glycerol-3-phosphate dehydrogenase [NAD(+)] to synthesize sn-glycerol 3-phosphate. Second, the mitochondrial outer membrane enzyme glycerol-3-phosphate acyltransferase esterifies an acyl-group to the sn-1 position of sn-glycerol 3-phosphate to form 1-acyl-sn-glycerol 3-phosphate (lysophosphatidic acid or LPA). The next three steps are localized to the endoplasmic reticulum membrane. The enzyme 1-acyl-sn-glycerol-3-phosphate acyltransferase converts LPA into phosphatidic acid (1,2-diacyl-sn-glycerol 3-phosphate) by esterifying an acyl-group to the sn-2 position of the glycerol backbone. Next, magnesium-dependent phosphatidate phosphatase catalyzes the conversion of phosphatidic acid into diacylglycerol. Last, the enzyme diacylglycerol O-acyltransferase synthesizes triacylglycerol from diacylglycerol and a fatty acyl-CoA.

Proteins
Glycerol-3-phosphate dehydrogenase [NAD(+)] (Gpd1l, D3ZAP9); Glycerol-3-phosphate acyltransferase 2, mitochondrial (Gpat2, D3ZI76); 1-acylglycerol-3-phosphate O-acyltransferase 1; Lipin 2; Diacylglycerol O-acyltransferase 1 (Dgat1, Q9ERM3)

Metabolites
Anteisoheneicosanoyl-CoA; Coenzyme A; DG(a-21:0/14:0/0:0); Dihydroxyacetone phosphate; Glycerol 3-phosphate; Hydrogen Ion; LPA(a-21:0/0:0); NAD; NADH; PA(a-21:0/14:0); Palmityl-CoA; Phosphate; TG(a-21:0/14:0/16:0); Tetradecanoyl-CoA; Water

Reactions and transport
1. NADH + Dihydroxyacetone phosphate + Hydrogen Ion => NAD + Glycerol 3-phosphate; catalysed by Glycerol-3-phosphate dehydrogenase [NAD(+)], cytoplasmic (Gpd1l)
2. Anteisoheneicosanoyl-CoA + Glycerol 3-phosphate => Coenzyme A + LPA(a-21:0/0:0); catalysed by Glycerol-3-phosphate acyltransferase 2, mitochondrial (Gpat2)
3. Transport: LPA(a-21:0/0:0) [Mitochondrial Outer Membrane] => LPA(a-21:0/0:0) [Endoplasmic Reticulum Membrane]
4. LPA(a-21:0/0:0) + Tetradecanoyl-CoA => Coenzyme A + PA(a-21:0/14:0); catalysed by 1-acylglycerol-3-phosphate O-acyltransferase 1
5. Water + PA(a-21:0/14:0) => DG(a-21:0/14:0/0:0) + Phosphate; catalysed by Lipin 2
6. DG(a-21:0/14:0/0:0) + Palmityl-CoA => Coenzyme A + TG(a-21:0/14:0/16:0); catalysed by Diacylglycerol O-acyltransferase (Dgat1)

Linked pathways
Glycolysis via Dihydroxyacetone phosphate